ATP-driven transport in an organism or community that the file does not name
Subsystem of NT5003 (franciscozorrilla/melanie_screen_GEMs), a genome-scale metabolic model of an organism or community that the file does not name. It holds 4 reactions and 4 genes.
The model file names no subsystems; reactions are grouped by the subsystem or pathway that their identifiers have in BiGG, VMH, KEGG or MetaCyc, so a group may be only a fragment of its pathway.

1. L-arginine transport via ABC system (ARGabc), EC 3.6.3.21
   ATP [cytosol] + H2O [cytosol] + L-Arginine [extracellular space] → ADP [cytosol] + L-Arginine [cytosol] + H+ [cytosol] + Phosphate [cytosol]
   Genes: NZ_CP069563_1_1323 or NZ_CP069563_1_176

2. L-lysine transport via ABC system (LYSabc), EC 3.6.3.21
   ATP [cytosol] + H2O [cytosol] + L-Lysine [extracellular space] → ADP [cytosol] + H+ [cytosol] + L-Lysine [cytosol] + Phosphate [cytosol]
   Genes: NZ_CP069563_1_1323

3. Raffinose transport via ABC system (import) (RAFFabc)
   ATP [cytosol] + H2O [cytosol] + Raffinose [extracellular space] → ADP [cytosol] + H+ [cytosol] + Phosphate [cytosol] + Raffinose [cytosol]

4. L-threonine transport via ABC system (THRabc)
   ATP [cytosol] + H2O [cytosol] + L-Threonine [extracellular space] → ADP [cytosol] + H+ [cytosol] + Phosphate [cytosol] + L-Threonine [cytosol]
   Genes: NZ_CP069563_1_1468 or NZ_CP069563_1_3555